Biosynthesis of cofactors - Actinomyces timonensis
KEGG pathway atin01240
Organism: Actinomyces timonensis (Prokaryotes > Bacteria > Actinomycetota > Actinomyces)
Projected from a reference pathway through KEGG orthologs, so not all of it need apply to this organism.
Only part of this genome's gene assignments is listed here.
Class: Pathway map

Reactions:
L-Glutamate => L-Glutamyl-tRNA(Glu). tRNA(Glu) + L-Glutamate + ATP <=> L-Glutamyl-tRNA(Glu) + Diphosphate + AMP (R05578, EC 6.1.1.17). Catalysed by glutamyl-tRNA synthetase: gltX (ABXS69_07725).
GTP => 2,5-Diamino-6-(5-phospho-D-ribosylamino)pyrimidin-4(3H)-one. GTP + 4 H2O <=> Formate + 2,5-Diamino-6-(5-phospho-D-ribosylamino)pyrimidin-4(3H)-one + 2 Orthophosphate (R00425, EC 3.5.4.25). Catalysed by 3,4-dihydroxy 2-butanone 4-phosphate synthase / GTP cyclohydrolase II: ribB (ABXS69_01040).
D-Ribulose 5-phosphate => L-3,4-Dihydroxybutan-2-one 4-phosphate. D-Ribulose 5-phosphate <=> L-3,4-Dihydroxybutan-2-one 4-phosphate + Formate (R07281, EC 4.1.99.12). Catalysed by 3,4-dihydroxy 2-butanone 4-phosphate synthase / GTP cyclohydrolase II: ribB.
Thiamin monophosphate => Thiamin diphosphate. ATP + Thiamin monophosphate <=> ADP + Thiamin diphosphate (R00617, EC 2.7.4.16). Catalysed by thiamine-monophosphate kinase: thiL (ABXS69_07435).
Orotate + 5-Phospho-alpha-D-ribose 1-diphosphate => Orotidine 5'-phosphate. Orotidine 5'-phosphate + Diphosphate <=> Orotate + 5-Phospho-alpha-D-ribose 1-diphosphate (R01870, EC 2.4.2.10). Catalysed by orotate phosphoribosyltransferase: pyrE (ABXS69_01835).
D-Ribose 5-phosphate + D-Glyceraldehyde 3-phosphate + L-Glutamine => Pyridoxal phosphate. D-Ribose 5-phosphate + D-Glyceraldehyde 3-phosphate + L-Glutamine <=> Pyridoxal phosphate + L-Glutamate + 3 H2O + Orthophosphate (R10089, EC 4.3.3.6). Catalysed by pyridoxal 5'-phosphate synthase pdxS subunit: pdxS (ABXS69_05845).
Enzyme N6-(dihydrolipoyl)lysine <=> Enzyme N6-(lipoyl)lysine. Enzyme N6-(dihydrolipoyl)lysine + NAD+ <=> Enzyme N6-(lipoyl)lysine + NADH + H+ (R07618, EC 1.8.1.4). Catalysed by dihydrolipoyl dehydrogenase: lpdA (ABXS69_06635).
L-Methionine => S-Adenosyl-L-methionine. Orthophosphate + Diphosphate + S-Adenosyl-L-methionine <=> ATP + L-Methionine + H2O (R00177, EC 2.5.1.6). Catalysed by S-adenosylmethionine synthetase: metK (ABXS69_06260).
